# Fatty acid metabolism - Nitrosomonas stercoris
KEGG pathway nst01212
Organism: Nitrosomonas stercoris (Prokaryotes > Bacteria > Betaproteobacteria > Nitrosomonas)
Projected from a reference pathway through KEGG orthologs, so not all of it need apply to this organism.
Class: Pathway map

Fatty acid biosynthesis, elongation (module M00083, complete in this genome)
Step 1: Acetyl-[acyl-carrier protein] + Malonyl-[acyl-carrier protein] => Acetoacetyl-[acp]. Acetyl-[acyl-carrier protein] + Malonyl-[acyl-carrier protein] <=> Acetoacetyl-[acp] + CO2 + Acyl-carrier protein (R04355, EC 2.3.1.179). Catalysed by 3-oxoacyl-[acyl-carrier-protein] synthase II: Nstercoris_01238.
Step 2: Acetoacetyl-[acp] => (3R)-3-Hydroxybutanoyl-[acyl-carrier protein]. (3R)-3-Hydroxybutanoyl-[acyl-carrier protein] + NADP+ <=> Acetoacetyl-[acp] + NADPH + H+ (R04533, EC 1.1.1.100). Catalysed by 3-oxoacyl-[acyl-carrier protein] reductase: Nstercoris_01240.
Step 3: (3R)-3-Hydroxybutanoyl-[acyl-carrier protein] => But-2-enoyl-[acyl-carrier protein]. (3R)-3-Hydroxybutanoyl-[acyl-carrier protein] <=> But-2-enoyl-[acyl-carrier protein] + H2O (R04428, EC 4.2.1.59). Catalysed by 3-hydroxyacyl-[acyl-carrier-protein] dehydratase: Nstercoris_00084.
Step 4: But-2-enoyl-[acyl-carrier protein] => Butyryl-[acp]. Butyryl-[acp] + NAD+ <=> But-2-enoyl-[acyl-carrier protein] + NADH + H+ (R04429, EC 1.3.1.9). Catalysed by enoyl-[acyl-carrier protein] reductase I: Nstercoris_00651. Alternatively: Butyryl-[acp] + NADP+ <=> But-2-enoyl-[acyl-carrier protein] + NADPH + H+ (R04430, EC 1.3.1.10). Catalysed by enoyl-[acyl-carrier protein] reductase I: Nstercoris_00651.
Step 5: Butyryl-[acp] + Malonyl-[acyl-carrier protein] => 3-Oxohexanoyl-[acp]. Butyryl-[acp] + Malonyl-[acyl-carrier protein] <=> 3-Oxohexanoyl-[acp] + CO2 + Acyl-carrier protein (R04952, EC 2.3.1.179). Catalysed by 3-oxoacyl-[acyl-carrier-protein] synthase II: Nstercoris_01238.
Step 6: 3-Oxohexanoyl-[acp] => (3R)-3-Hydroxyhexanoyl-[acyl-carrier protein]. (3R)-3-Hydroxyhexanoyl-[acyl-carrier protein] + NADP+ <=> 3-Oxohexanoyl-[acp] + NADPH + H+ (R04953, EC 1.1.1.100). Catalysed by 3-oxoacyl-[acyl-carrier protein] reductase: Nstercoris_01240.
Step 7: (3R)-3-Hydroxyhexanoyl-[acyl-carrier protein] => trans-Hex-2-enoyl-[acp]. (3R)-3-Hydroxyhexanoyl-[acyl-carrier protein] <=> trans-Hex-2-enoyl-[acp] + H2O (R04954, EC 4.2.1.59). Catalysed by 3-hydroxyacyl-[acyl-carrier-protein] dehydratase: Nstercoris_00084.
Step 8: trans-Hex-2-enoyl-[acp] => Hexanoyl-[acp]. Hexanoyl-[acp] + NAD+ <=> trans-Hex-2-enoyl-[acp] + NADH + H+ (R04955, EC 1.3.1.9). Catalysed by enoyl-[acyl-carrier protein] reductase I: Nstercoris_00651. Alternatively: Hexanoyl-[acp] + NADP+ <=> trans-Hex-2-enoyl-[acp] + NADPH + H+ (R04956, EC 1.3.1.10). Catalysed by enoyl-[acyl-carrier protein] reductase I: Nstercoris_00651.
Step 9: Hexanoyl-[acp] + Malonyl-[acyl-carrier protein] => 3-Oxooctanoyl-[acp]. Hexanoyl-[acp] + Malonyl-[acyl-carrier protein] <=> 3-Oxooctanoyl-[acp] + CO2 + Acyl-carrier protein (R04957, EC 2.3.1.179). Catalysed by 3-oxoacyl-[acyl-carrier-protein] synthase II: Nstercoris_01238.
Step 10: 3-Oxooctanoyl-[acp] => (3R)-3-Hydroxyoctanoyl-[acyl-carrier protein]. (3R)-3-Hydroxyoctanoyl-[acyl-carrier protein] + NADP+ <=> 3-Oxooctanoyl-[acp] + NADPH + H+ (R04536, EC 1.1.1.100). Catalysed by 3-oxoacyl-[acyl-carrier protein] reductase: Nstercoris_01240.
Step 11: (3R)-3-Hydroxyoctanoyl-[acyl-carrier protein] => trans-Oct-2-enoyl-[acp]. (3R)-3-Hydroxyoctanoyl-[acyl-carrier protein] <=> trans-Oct-2-enoyl-[acp] + H2O (R04537, EC 4.2.1.59). Catalysed by 3-hydroxyacyl-[acyl-carrier-protein] dehydratase: Nstercoris_00084.
Step 12: trans-Oct-2-enoyl-[acp] => Octanoyl-[acp]. Octanoyl-[acp] + NAD+ <=> trans-Oct-2-enoyl-[acp] + NADH + H+ (R04958, EC 1.3.1.9). Catalysed by enoyl-[acyl-carrier protein] reductase I: Nstercoris_00651. Alternatively: Octanoyl-[acp] + NADP+ <=> trans-Oct-2-enoyl-[acp] + NADPH + H+ (R04959, EC 1.3.1.10). Catalysed by enoyl-[acyl-carrier protein] reductase I: Nstercoris_00651.
Step 13: Octanoyl-[acp] + Malonyl-[acyl-carrier protein] => 3-Oxodecanoyl-[acp]. Octanoyl-[acp] + Malonyl-[acyl-carrier protein] <=> 3-Oxodecanoyl-[acp] + CO2 + Acyl-carrier protein (R04960, EC 2.3.1.179). Catalysed by 3-oxoacyl-[acyl-carrier-protein] synthase II: Nstercoris_01238.
Step 14: 3-Oxodecanoyl-[acp] => (3R)-3-Hydroxydecanoyl-[acyl-carrier protein]. (3R)-3-Hydroxydecanoyl-[acyl-carrier protein] + NADP+ <=> 3-Oxodecanoyl-[acp] + NADPH (R04534, EC 1.1.1.100). Catalysed by 3-oxoacyl-[acyl-carrier protein] reductase: Nstercoris_01240.
Step 15: (3R)-3-Hydroxydecanoyl-[acyl-carrier protein] => trans-Dec-2-enoyl-[acp]. (3R)-3-Hydroxydecanoyl-[acyl-carrier protein] <=> trans-Dec-2-enoyl-[acp] + H2O (R04535, EC 4.2.1.59). Catalysed by 3-hydroxyacyl-[acyl-carrier-protein] dehydratase: Nstercoris_00084.
Step 16: trans-Dec-2-enoyl-[acp] => Decanoyl-[acp]. Decanoyl-[acp] + NAD+ <=> trans-Dec-2-enoyl-[acp] + NADH + H+ (R04961, EC 1.3.1.9). Catalysed by enoyl-[acyl-carrier protein] reductase I: Nstercoris_00651. Alternatively: Decanoyl-[acp] + NADP+ <=> trans-Dec-2-enoyl-[acp] + NADPH + H+ (R04962, EC 1.3.1.10). Catalysed by enoyl-[acyl-carrier protein] reductase I: Nstercoris_00651.
Step 17: Decanoyl-[acp] + Malonyl-[acyl-carrier protein] => 3-Oxododecanoyl-[acp]. Decanoyl-[acp] + Malonyl-[acyl-carrier protein] <=> 3-Oxododecanoyl-[acp] + CO2 + Acyl-carrier protein (R04963, EC 2.3.1.179). Catalysed by 3-oxoacyl-[acyl-carrier-protein] synthase II: Nstercoris_01238.
Step 18: 3-Oxododecanoyl-[acp] => (3R)-3-Hydroxydodecanoyl-[acyl-carrier protein]. (3R)-3-Hydroxydodecanoyl-[acyl-carrier protein] + NADP+ <=> 3-Oxododecanoyl-[acp] + NADPH + H+ (R04964, EC 1.1.1.100). Catalysed by 3-oxoacyl-[acyl-carrier protein] reductase: Nstercoris_01240.
Step 19: (3R)-3-Hydroxydodecanoyl-[acyl-carrier protein] => trans-Dodec-2-enoyl-[acp]. (3R)-3-Hydroxydodecanoyl-[acyl-carrier protein] <=> trans-Dodec-2-enoyl-[acp] + H2O (R04965, EC 4.2.1.59). Catalysed by 3-hydroxyacyl-[acyl-carrier-protein] dehydratase: Nstercoris_00084.
Step 20: trans-Dodec-2-enoyl-[acp] => Dodecanoyl-[acyl-carrier protein]. Dodecanoyl-[acyl-carrier protein] + NAD+ <=> trans-Dodec-2-enoyl-[acp] + NADH + H+ (R04724, EC 1.3.1.9). Catalysed by enoyl-[acyl-carrier protein] reductase I: Nstercoris_00651. Alternatively: Dodecanoyl-[acyl-carrier protein] + NADP+ <=> trans-Dodec-2-enoyl-[acp] + NADPH + H+ (R04725, EC 1.3.1.10). Catalysed by enoyl-[acyl-carrier protein] reductase I: Nstercoris_00651.
Step 21: Dodecanoyl-[acyl-carrier protein] + Malonyl-[acyl-carrier protein] => 3-Oxotetradecanoyl-[acp]. Dodecanoyl-[acyl-carrier protein] + Malonyl-[acyl-carrier protein] <=> 3-Oxotetradecanoyl-[acp] + CO2 + Acyl-carrier protein (R04726, EC 2.3.1.179). Catalysed by 3-oxoacyl-[acyl-carrier-protein] synthase II: Nstercoris_01238.
Step 22: 3-Oxotetradecanoyl-[acp] => (3R)-3-Hydroxytetradecanoyl-[acyl-carrier protein]. (3R)-3-Hydroxytetradecanoyl-[acyl-carrier protein] + NADP+ <=> 3-Oxotetradecanoyl-[acp] + NADPH + H+ (R04566, EC 1.1.1.100). Catalysed by 3-oxoacyl-[acyl-carrier protein] reductase: Nstercoris_01240.
Step 23: (3R)-3-Hydroxytetradecanoyl-[acyl-carrier protein] => trans-Tetradec-2-enoyl-[acp]. (3R)-3-Hydroxytetradecanoyl-[acyl-carrier protein] <=> trans-Tetradec-2-enoyl-[acp] + H2O (R04568, EC 4.2.1.59). Catalysed by 3-hydroxyacyl-[acyl-carrier-protein] dehydratase: Nstercoris_00084.
Step 24: trans-Tetradec-2-enoyl-[acp] => Tetradecanoyl-[acp]. Tetradecanoyl-[acp] + NAD+ <=> trans-Tetradec-2-enoyl-[acp] + NADH + H+ (R04966, EC 1.3.1.9). Catalysed by enoyl-[acyl-carrier protein] reductase I: Nstercoris_00651. Alternatively: Tetradecanoyl-[acp] + NADP+ <=> trans-Tetradec-2-enoyl-[acp] + NADPH + H+ (R04967, EC 1.3.1.10). Catalysed by enoyl-[acyl-carrier protein] reductase I: Nstercoris_00651.
Step 25: Tetradecanoyl-[acp] + Malonyl-[acyl-carrier protein] => 3-Oxohexadecanoyl-[acp]. Tetradecanoyl-[acp] + Malonyl-[acyl-carrier protein] <=> 3-Oxohexadecanoyl-[acp] + CO2 + Acyl-carrier protein (R04968, EC 2.3.1.179). Catalysed by 3-oxoacyl-[acyl-carrier-protein] synthase II: Nstercoris_01238.
Step 26: 3-Oxohexadecanoyl-[acp] => (3R)-3-Hydroxypalmitoyl-[acyl-carrier protein]. (3R)-3-Hydroxypalmitoyl-[acyl-carrier protein] + NADP+ <=> 3-Oxohexadecanoyl-[acp] + NADPH + H+ (R04543, EC 1.1.1.100). Catalysed by 3-oxoacyl-[acyl-carrier protein] reductase: Nstercoris_01240.
Step 27: (3R)-3-Hydroxypalmitoyl-[acyl-carrier protein] => trans-Hexadec-2-enoyl-[acp]. (3R)-3-Hydroxypalmitoyl-[acyl-carrier protein] <=> trans-Hexadec-2-enoyl-[acp] + H2O (R04544, EC 4.2.1.59). Catalysed by 3-hydroxyacyl-[acyl-carrier-protein] dehydratase: Nstercoris_00084.
Step 28: trans-Hexadec-2-enoyl-[acp] => Hexadecanoyl-[acp]. Hexadecanoyl-[acp] + NAD+ <=> trans-Hexadec-2-enoyl-[acp] + NADH + H+ (R04969, EC 1.3.1.9). Catalysed by enoyl-[acyl-carrier protein] reductase I: Nstercoris_00651. Alternatively: Hexadecanoyl-[acp] + NADP+ <=> trans-Hexadec-2-enoyl-[acp] + NADPH + H+ (R04970, EC 1.3.1.10). Catalysed by enoyl-[acyl-carrier protein] reductase I: Nstercoris_00651.

Fatty acid biosynthesis, initiation (module M00082, complete in this genome)
Step 1: Acetyl-CoA => Malonyl-CoA. ATP + Acetyl-CoA + HCO3- <=> ADP + Orthophosphate + Malonyl-CoA (R00742, EC 6.4.1.2). Catalysed by acetyl-CoA carboxylase, biotin carboxylase subunit: Nstercoris_01571; acetyl-CoA carboxylase carboxyl transferase subunit alpha: Nstercoris_01176; acetyl-CoA carboxylase carboxyl transferase subunit beta: Nstercoris_01443; acetyl-CoA carboxylase biotin carboxyl carrier protein: Nstercoris_01570.
Step 2: Malonyl-CoA => Malonyl-[acyl-carrier protein]. Malonyl-CoA + Acyl-carrier protein <=> CoA + Malonyl-[acyl-carrier protein] (R01626, EC 2.3.1.39). Catalysed by [acyl-carrier-protein] S-malonyltransferase: Nstercoris_01241.
Step 3: From the substrate of step 1: Acetyl-CoA => Acetyl-[acyl-carrier protein]. Reaction R01624. No gene is listed for this step.
Step 4: Acetyl-[acyl-carrier protein] + Malonyl-[acyl-carrier protein] => Acetoacetyl-[acp]. Reaction R04355 (Nstercoris_01238), as in step 1 of module M00083.
Alternative to steps 3-4: Acetyl-CoA + Malonyl-[acyl-carrier protein] => Acetoacetyl-[acp]. Acetyl-CoA + Malonyl-[acyl-carrier protein] <=> Acetoacetyl-[acp] + CoA + CO2 (R10707, EC 2.3.1.180). Catalysed by 3-oxoacyl-[acyl-carrier-protein] synthase III: Nstercoris_01242.

beta-Oxidation (module M00087, partly present)
Step 1: Palmitoyl-CoA => trans-Hexadec-2-enoyl-CoA. Palmitoyl-CoA + FAD <=> trans-Hexadec-2-enoyl-CoA + FADH2 (R01279, EC 1.3.99.-). Catalysed by acyl-CoA dehydrogenase: Nstercoris_01385.
Step 2: trans-Hexadec-2-enoyl-CoA <=> (S)-3-Hydroxyhexadecanoyl-CoA. Reaction R04738. No gene is listed for this step.
Step 3: (S)-3-Hydroxyhexadecanoyl-CoA <=> 3-Oxopalmitoyl-CoA. (S)-3-Hydroxyhexadecanoyl-CoA + NAD+ <=> 3-Oxopalmitoyl-CoA + NADH + H+ (R04737, EC 1.1.1.35). Catalysed by 3-hydroxyacyl-CoA dehydrogenase: Nstercoris_00580.
Step 4: 3-Oxopalmitoyl-CoA <=> Tetradecanoyl-CoA + Acetyl-CoA. Tetradecanoyl-CoA + Acetyl-CoA <=> CoA + 3-Oxopalmitoyl-CoA (R03991, EC 2.3.1.16). Catalysed by acetyl-CoA acyltransferase: Nstercoris_00579.
Step 5: Tetradecanoyl-CoA => trans-Tetradec-2-enoyl-CoA. Tetradecanoyl-CoA + FAD <=> trans-Tetradec-2-enoyl-CoA + FADH2 (R03990, EC 1.3.99.-). Catalysed by acyl-CoA dehydrogenase: Nstercoris_01385.
Step 6: trans-Tetradec-2-enoyl-CoA <=> (S)-3-Hydroxytetradecanoyl-CoA. Reaction R04740. No gene is listed for this step.
Step 7: (S)-3-Hydroxytetradecanoyl-CoA <=> 3-Oxotetradecanoyl-CoA. (S)-3-Hydroxytetradecanoyl-CoA + NAD+ <=> 3-Oxotetradecanoyl-CoA + NADH (R04739, EC 1.1.1.35). Catalysed by 3-hydroxyacyl-CoA dehydrogenase: Nstercoris_00580.
Step 8: 3-Oxotetradecanoyl-CoA <=> Lauroyl-CoA + Acetyl-CoA. Lauroyl-CoA + Acetyl-CoA <=> CoA + 3-Oxotetradecanoyl-CoA (R03858, EC 2.3.1.16). Catalysed by acetyl-CoA acyltransferase: Nstercoris_00579.
Step 9: Lauroyl-CoA => 2-trans-Dodecenoyl-CoA. Lauroyl-CoA + FAD <=> 2-trans-Dodecenoyl-CoA + FADH2 (R03857, EC 1.3.99.-). Catalysed by acyl-CoA dehydrogenase: Nstercoris_01385.
Step 10: 2-trans-Dodecenoyl-CoA <=> (S)-3-Hydroxydodecanoyl-CoA. Reaction R04170. No gene is listed for this step.
Step 11: (S)-3-Hydroxydodecanoyl-CoA <=> 3-Oxododecanoyl-CoA. (S)-3-Hydroxydodecanoyl-CoA + NAD+ <=> 3-Oxododecanoyl-CoA + NADH + H+ (R04741, EC 1.1.1.35). Catalysed by 3-hydroxyacyl-CoA dehydrogenase: Nstercoris_00580.
Step 12: 3-Oxododecanoyl-CoA <=> Decanoyl-CoA + Acetyl-CoA. Decanoyl-CoA + Acetyl-CoA <=> CoA + 3-Oxododecanoyl-CoA (R04742, EC 2.3.1.16). Catalysed by acetyl-CoA acyltransferase: Nstercoris_00579.
Step 13: Decanoyl-CoA => trans-Dec-2-enoyl-CoA. Decanoyl-CoA + FAD <=> trans-Dec-2-enoyl-CoA + FADH2 (R04754, EC 1.3.99.-). Catalysed by acyl-CoA dehydrogenase: Nstercoris_01385.
Step 14: trans-Dec-2-enoyl-CoA <=> (S)-Hydroxydecanoyl-CoA. Reaction R04744. No gene is listed for this step.
Step 15: (S)-Hydroxydecanoyl-CoA <=> 3-Oxodecanoyl-CoA. (S)-Hydroxydecanoyl-CoA + NAD+ <=> 3-Oxodecanoyl-CoA + NADH + H+ (R04743, EC 1.1.1.35). Catalysed by 3-hydroxyacyl-CoA dehydrogenase: Nstercoris_00580.
Step 16: 3-Oxodecanoyl-CoA <=> Octanoyl-CoA + Acetyl-CoA. Octanoyl-CoA + Acetyl-CoA <=> CoA + 3-Oxodecanoyl-CoA (R03778, EC 2.3.1.16). Catalysed by acetyl-CoA acyltransferase: Nstercoris_00579.
Step 17: Octanoyl-CoA => trans-Oct-2-enoyl-CoA. Octanoyl-CoA + FAD <=> trans-Oct-2-enoyl-CoA + FADH2 (R03777, EC 1.3.99.-). Catalysed by acyl-CoA dehydrogenase: Nstercoris_01385.
Step 18: trans-Oct-2-enoyl-CoA <=> (S)-3-Hydroxyoctanoyl-CoA. Reaction R04746. No gene is listed for this step.
Step 19: (S)-3-Hydroxyoctanoyl-CoA <=> 3-Oxooctanoyl-CoA. (S)-3-Hydroxyoctanoyl-CoA + NAD+ <=> 3-Oxooctanoyl-CoA + NADH + H+ (R04745, EC 1.1.1.35). Catalysed by 3-hydroxyacyl-CoA dehydrogenase: Nstercoris_00580.
Step 20: 3-Oxooctanoyl-CoA <=> Hexanoyl-CoA + Acetyl-CoA. Hexanoyl-CoA + Acetyl-CoA <=> CoA + 3-Oxooctanoyl-CoA (R04747, EC 2.3.1.16). Catalysed by acetyl-CoA acyltransferase: Nstercoris_00579.
Step 21: Hexanoyl-CoA => trans-Hex-2-enoyl-CoA. Hexanoyl-CoA + FAD <=> trans-Hex-2-enoyl-CoA + FADH2 (R04751, EC 1.3.99.-). Catalysed by acyl-CoA dehydrogenase: Nstercoris_01385.
Step 22: trans-Hex-2-enoyl-CoA <=> (S)-Hydroxyhexanoyl-CoA. Reaction R04749. No gene is listed for this step.
Step 23: (S)-Hydroxyhexanoyl-CoA <=> 3-Oxohexanoyl-CoA. (S)-Hydroxyhexanoyl-CoA + NAD+ <=> 3-Oxohexanoyl-CoA + NADH + H+ (R04748, EC 1.1.1.35). Catalysed by 3-hydroxyacyl-CoA dehydrogenase: Nstercoris_00580.
Step 24: 3-Oxohexanoyl-CoA <=> Butanoyl-CoA + Acetyl-CoA. Acetyl-CoA + Butanoyl-CoA <=> CoA + 3-Oxohexanoyl-CoA (R01177, EC 2.3.1.16, 2.3.1.9). Catalysed by acetyl-CoA C-acetyltransferase: Nstercoris_01833; acetyl-CoA acyltransferase: Nstercoris_00579.
Step 25: Butanoyl-CoA <=> Crotonoyl-CoA. Butanoyl-CoA + FAD <=> FADH2 + Crotonoyl-CoA (R01175, EC 1.3.99.-). Catalysed by acyl-CoA dehydrogenase: Nstercoris_01385.
Step 26: Crotonoyl-CoA <=> (S)-3-Hydroxybutanoyl-CoA. Reaction R03026. No gene is listed for this step.
Step 27: (S)-3-Hydroxybutanoyl-CoA <=> Acetoacetyl-CoA. (S)-3-Hydroxybutanoyl-CoA + NAD+ <=> Acetoacetyl-CoA + NADH + H+ (R01975, EC 1.1.1.35). Catalysed by 3-hydroxyacyl-CoA dehydrogenase: Nstercoris_00580.
Step 28: Acetoacetyl-CoA <=> Acetyl-CoA. 2 Acetyl-CoA <=> CoA + Acetoacetyl-CoA (R00238, EC 2.3.1.16, 2.3.1.9). Catalysed by acetyl-CoA C-acetyltransferase: Nstercoris_01833; acetyl-CoA acyltransferase: Nstercoris_00579.

Further reactions
Hexadecanoic acid => Palmitoyl-CoA. ATP + Hexadecanoic acid + CoA <=> AMP + Palmitoyl-CoA + Diphosphate (R01280, EC 6.2.1.3). Catalysed by long-chain-fatty-acid---CoA ligase: Nstercoris_01384.
Hexadecanoyl-[acp] => 3-Oxostearoyl-[acp]. Hexadecanoyl-[acp] + Malonyl-[acyl-carrier protein] <=> 3-Oxostearoyl-[acp] + Acyl-carrier protein + CO2 (R07762, EC 2.3.1.179). Catalysed by 3-oxoacyl-[acyl-carrier-protein] synthase II: Nstercoris_01238.
3-Oxostearoyl-[acp] => (3R)-3-Hydroxyoctadecanoyl-[acyl-carrier protein]. 3-Oxostearoyl-[acp] + NADPH + H+ <=> (3R)-3-Hydroxyoctadecanoyl-[acyl-carrier protein] + NADP+ (R07763, EC 1.1.1.100). Catalysed by 3-oxoacyl-[acyl-carrier protein] reductase: Nstercoris_01240.
(3R)-3-Hydroxyoctadecanoyl-[acyl-carrier protein] => (2E)-Octadecenoyl-[acp]. (3R)-3-Hydroxyoctadecanoyl-[acyl-carrier protein] <=> (2E)-Octadecenoyl-[acp] + H2O (R07764, EC 2.3.1.-, 4.2.1.-). Catalysed by 3-hydroxyacyl-[acyl-carrier-protein] dehydratase: Nstercoris_00084.
(2E)-Octadecenoyl-[acp] => Octadecanoyl-[acyl-carrier protein]. (2E)-Octadecenoyl-[acp] + NADH + H+ <=> Octadecanoyl-[acyl-carrier protein] + NAD+ (R07765, EC 1.3.1.9). Catalysed by enoyl-[acyl-carrier protein] reductase I: Nstercoris_00651.
Links Stearoyl-CoA and Oleoyl-CoA. Stearoyl-CoA + 2 Ferrocytochrome b5 + Oxygen + 2 H+ <=> Oleoyl-CoA + 2 Ferricytochrome b5 + 2 H2O (R02222, EC 1.14.19.1). Catalysed by stearoyl-CoA desaturase (Delta-9 desaturase): Nstercoris_01713.

Modules complete in this genome
beta-Oxidation, acyl-CoA synthesis (M00086)
Fatty acid biosynthesis, initiation (M00082)
Fatty acid biosynthesis, elongation (M00083)
